AGORA2 Escherichia coli PA14: Butanoate metabolism
Organism: Escherichia coli PA14
8 reactions and 7 genes.

1. (S)-3-Hydroxybutanoyl-coa[c] 3-epimerase (3HBCOAE), EC 5.1.2.3
   (S)-3-hydroxybutanoyl-CoA(4-) ⇌ (R)-3-hydroxybutanoyl-CoA(4-)  (cytosol)
   Genes: ECPA14_RS26385 or ECPA14_RS17800

2. Acetyl-CoA:acetoacetyl-CoA transferase, reversible (ACACCTr), EC 2.8.3.8
   Acetoacetyl-CoA + Acetate ⇌ Acetoacetate + Acetyl-CoA  (cytosol)
   Genes: ECPA14_RS13365 and ECPA14_RS13365

3. Acetyl-CoA:butyrate-CoA transferase, reversible (BUTCTr), EC 2.8.3.8
   Acetate + Butanoyl-CoA ⇌ Acetyl-CoA + Butyrate  (cytosol)
   Genes: ECPA14_RS13365 and ECPA14_RS13365

4. glutaryl-CoA dehydrogenase (GLUTCOADH2), EC 1.3.8.6
   FAD + glutaryl-CoA(5-) + H+ → crotonoyl-CoA(4-) + CO2 + FADH2  (cytosol)

5. acyl-CoA dehydrogenase (butanoyl-CoA) (ACOAD1), EC 1.3.8.1
   crotonoyl-CoA(4-) + H+ + NADH ⇌ Butanoyl-CoA + NAD+  (cytosol)
   Genes: ECPA14_RS02255

6. malate decarboxylating oxidoreductase (decarboxylating) (MALDDH), EC 1.1.1.83
   D-Malate + NAD+ → CO2 + NADH + Pyruvate  (cytosol)
   Genes: ECPA14_RS13935 and ECPA14_RS13935

7. succinate-semialdehyde dehydrogenase (NAD), reversible (SSALxr), EC 1.2.1.16, 1.2.1.24
   H2O + NAD+ + Succinic semialdehyde ⇌ 2 H+ + NADH + Succinate  (cytosol)
   Genes: ECPA14_RS12025

8. succinate-semialdehyde dehydrogenase (NADP), reversible (SSALyr), EC 1.2.1.16
   H2O + NADP+ + Succinic semialdehyde ⇌ 2 H+ + NADPH + Succinate  (cytosol)
   Genes: ECPA14_RS19690

Genes: ECPA14_RS26385, ECPA14_RS17800, ECPA14_RS13365, ECPA14_RS02255, ECPA14_RS13935, ECPA14_RS12025, ECPA14_RS19690